Sulfur cycle - Pseudocolwellia antarctica HL-MZ7
KEGG pathway panv01320
Organism: Pseudocolwellia antarctica HL-MZ7 (Prokaryotes > Bacteria > other Gammaproteobacteria > Alteromonadales)
Projected from a reference pathway through KEGG orthologs, so not all of it need apply to this organism.
Only part of this genome's gene assignments is listed here.
Class: Pathway map

## Reactions
* Sulfate => Adenylyl sulfate. ATP + Sulfate <=> Diphosphate + Adenylyl sulfate (R00529, EC 2.7.7.4). Catalysed by sulfate adenylyltransferase subunit 2: cysD (ACPUVN_00880).
